Pathway: Inositol phosphate metabolism - Bacillus subtilis BSn5
KEGG pathway bsn00562
Organism: Bacillus subtilis BSn5 (Prokaryotes > Bacteria > Bacilli > Bacillus)
Genes are placed on KEGG's reference pathway by orthology. The organism may not use every step.
Only part of this genome's gene assignments is listed here.
Class: Metabolism > Carbohydrate metabolism

[Reactions]
  1D-myo-Inositol 3-phosphate => myo-Inositol. 1D-myo-Inositol 3-phosphate + H2O <=> myo-Inositol + Orthophosphate (R01187, EC 3.1.3.25). Catalysed by myo-inositol-1(or 4)-monophosphatase: BSn5_19420.
  Inositol 1-phosphate => myo-Inositol. Inositol 1-phosphate + H2O <=> myo-Inositol + Orthophosphate (R01185, EC 3.1.3.25). Catalysed by myo-inositol-1(or 4)-monophosphatase: BSn5_19420.
  myo-Inositol <=> 2,4,6/3,5-Pentahydroxycyclohexanone. myo-Inositol + NAD+ <=> 2,4,6/3,5-Pentahydroxycyclohexanone + NADH + H+ (R01183, EC 1.1.1.18). Catalysed by myo-inositol 2-dehydrogenase / D-chiro-inositol 1-dehydrogenase: BSn5_04690, BSn5_10875.
  2,4,6/3,5-Pentahydroxycyclohexanone <=> 3D-3,5/4-Trihydroxycyclohexane-1,2-dione. 2,4,6/3,5-Pentahydroxycyclohexanone <=> 3D-3,5/4-Trihydroxycyclohexane-1,2-dione + H2O (R02782, EC 4.2.1.44). Catalysed by inosose dehydratase: BSn5_10885.
  3D-3,5/4-Trihydroxycyclohexane-1,2-dione => 5-Deoxy-D-glucuronate. 3D-3,5/4-Trihydroxycyclohexane-1,2-dione + H2O <=> 5-Deoxy-D-glucuronate (R08603, EC 3.7.1.22). Catalysed by 3D-(3,5/4)-trihydroxycyclohexane-1,2-dione acylhydrolase (decyclizing): BSn5_10890.
  5-Deoxy-D-glucuronate <=> 2-Deoxy-5-keto-D-gluconic acid (R08503, EC 5.3.1.30). Catalysed by 5-deoxy-glucuronate isomerase: BSn5_10900.
  2-Deoxy-5-keto-D-gluconic acid => 2-Deoxy-5-keto-D-gluconic acid 6-phosphate. 2-Deoxy-5-keto-D-gluconic acid + ATP <=> 2-Deoxy-5-keto-D-gluconic acid 6-phosphate + ADP (R05661, EC 2.7.1.92). Catalysed by 5-dehydro-2-deoxygluconokinase: BSn5_10895.
  2-Deoxy-5-keto-D-gluconic acid 6-phosphate => Glycerone phosphate + 3-Oxopropanoate. 2-Deoxy-5-keto-D-gluconic acid 6-phosphate <=> 3-Oxopropanoate + Glycerone phosphate (R05378, EC 4.1.2.29). Catalysed by 6-phospho-5-dehydro-2-deoxy-D-gluconate aldolase: BSn5_10860.
  3-Oxopropanoate => Acetyl-CoA. 3-Oxopropanoate + CoA + NAD+ <=> Acetyl-CoA + CO2 + NADH + H+ (R00705, EC 1.2.1.18, 1.2.1.27). Catalysed by malonate-semialdehyde dehydrogenase (acetylating) / methylmalonate-semialdehyde dehydrogenase: BSn5_10905.
  3-Oxopropanoate => Acetyl-CoA. 3-Oxopropanoate + CoA + NADP+ <=> Acetyl-CoA + CO2 + NADPH + H+ (R00706, EC 1.2.1.18). Catalysed by malonate-semialdehyde dehydrogenase (acetylating) / methylmalonate-semialdehyde dehydrogenase: BSn5_10905.
  Glycerone phosphate => D-Glyceraldehyde 3-phosphate. D-Glyceraldehyde 3-phosphate <=> Glycerone phosphate (R01015, EC 5.3.1.1). Catalysed by triosephosphate isomerase (TIM): tpiA (BSn5_07890).
  myo-Inositol 4-phosphate => myo-Inositol. myo-Inositol 4-phosphate + H2O <=> myo-Inositol + Orthophosphate (R01186, EC 3.1.3.25). Catalysed by myo-inositol-1(or 4)-monophosphatase: BSn5_19420.
  Phytic acid => D-myo-Inositol 1,2,4,5,6-pentakisphosphate. Phytic acid + H2O <=> D-myo-Inositol 1,2,4,5,6-pentakisphosphate + Orthophosphate (R03371, EC 3.1.3.8). Catalysed by 3-phytase: BSn5_01290.
  1D-chiro-Inositol <=> 1-Keto-D-chiro-inositol. 1D-chiro-Inositol + NAD+ <=> 1-Keto-D-chiro-inositol + NADH + H+ (R09951, EC 1.1.1.369). Catalysed by myo-inositol 2-dehydrogenase / D-chiro-inositol 1-dehydrogenase: BSn5_04690, BSn5_10875.
  1-Keto-D-chiro-inositol <=> 2,4,6/3,5-Pentahydroxycyclohexanone (R09952, EC 5.3.99.11). Catalysed by 2-keto-myo-inositol isomerase: BSn5_10865.
  scyllo-Inositol <=> 2,4,6/3,5-Pentahydroxycyclohexanone. scyllo-Inositol + NAD+ <=> 2,4,6/3,5-Pentahydroxycyclohexanone + NADH + H+ (R09953, EC 1.1.1.370). Catalysed by scyllo-inositol 2-dehydrogenase (NAD+): BSn5_17320.
  scyllo-Inositol <=> 2,4,6/3,5-Pentahydroxycyclohexanone. scyllo-Inositol + NADP+ <=> 2,4,6/3,5-Pentahydroxycyclohexanone + NADPH + H+ (R09954, EC 1.1.1.371). Catalysed by scyllo-inositol 2-dehydrogenase (NADP+): BSn5_07685.
